filtered-Reactions.tbl (DriesClose/Validation-PaRMMoSaHN): L-leucine degradation IV (Stickland reaction)
Organism: an organism or community that the file does not name
3 reactions and 1 gene.

1. L-Leucine:2-oxoglutarate aminotransferase (rxn00806_c0), EC 2.6.1.42
   2-Oxoglutarate + L-Leucine ⇌ L-Glutamate + 4MOP  (cytosol)
   Genes: EABAIN_06920

2. L-Valine:2-oxoglutarate aminotransferase (rxn00903_c0), EC 2.6.1.42
   2-Oxoglutarate + L-Valine ⇌ L-Glutamate + 3-Methyl-2-oxobutanoate  (cytosol)
   Genes: EABAIN_06920

3. L-Isoleucine:2-oxoglutarate aminotransferase (rxn01575_c0), EC 2.6.1.42
   2-Oxoglutarate + L-Isoleucine ⇌ L-Glutamate + 3MOP  (cytosol)
   Genes: EABAIN_06920